784.27 (emmamglass/PATHGENN): genome-scale metabolic model of Orientia tsutsugamushi
File 784.27.sbml in the GitHub repository emmamglass/PATHGENN.

The model has 451 reactions, 583 metabolites and 223 genes. Metabolites by compartment: cytosol 554, extracellular 29.
The model file names no subsystems; reactions are grouped by the subsystem or pathway that their identifiers have in BiGG, VMH, KEGG or MetaCyc, so a group may be only a fragment of its pathway.

Subsystems (reactions, genes):
- Exchange and demand reactions: 61, 0
- Fatty acid biosynthesis: 37, 5
- Purine metabolism: 33, 36
- Reactions with no subsystem: 26, 31
- Pyrimidine metabolism: 25, 17
- Transport: 24, 0
- Metabolism of xenobiotics by cytochrome P450: 20, 2
- Porphyrin and chlorophyll metabolism: 18, 18
- Ubiquinone and other terpenoid-quinone biosynthesis: 16, 9
- Citrate cycle (TCA cycle): 12, 15
- Glycine, serine and threonine metabolism: 10, 10
- Tyrosine metabolism: 9, 3
- Cysteine and methionine metabolism: 8, 7
- Glycerophospholipid metabolism: 8, 7
- Drug metabolism - cytochrome P450: 7, 3
- Glycolysis / Gluconeogenesis: 7, 8
- Lysine biosynthesis: 6, 6
- Peptidoglycan biosynthesis: 6, 5
- Tryptophan metabolism: 6, 3
- Arginine and proline metabolism: 5, 5
- Selenocompound metabolism: 5, 10
- Nicotinate and nicotinamide metabolism: 5, 4
- One carbon pool by folate: 5, 5
- Alanine, aspartate and glutamate metabolism: 5, 5
- Nitrogen metabolism: 4, 3
- Glycerolipid metabolism: 4, 3
- Valine, leucine and isoleucine degradation: 4, 7
- Phenylalanine metabolism: 4, 4
- Terpenoid backbone biosynthesis: 4, 3
- Vitamin B6 metabolism: 3, 2
- Glutathione metabolism: 3, 3
- Methane metabolism: 3, 3
- Thiamine metabolism: 3, 2
- Aminobenzoate degradation: 3, 4
- Amino sugar and nucleotide sugar metabolism: 3, 2
- Pentose phosphate pathway: 3, 3
- Pyruvate metabolism: 3, 3
- Aminoacyl-tRNA biosynthesis: 2, 3
- Glyoxylate and dicarboxylate metabolism: 2, 3
- Naphthalene degradation: 2, 1
- D-Glutamine and D-glutamate metabolism: 2, 2
- Pantothenate and CoA biosynthesis: 2, 2
- Phenylalanine, tyrosine and tryptophan biosynthesis: 2, 1
- Inositol phosphate metabolism: 2, 1
- Riboflavin metabolism: 2, 1
- Phenylpropanoid biosynthesis: 2, 1
- Lipoic acid metabolism: 1, 2
- C5-Branched dibasic acid metabolism: 1, 2
- D-Alanine metabolism: 1, 2
- Lipopolysaccharide biosynthesis: 1, 1
- pyruvate fermentation to acetate and lactate I: 1, 3
- Chloroalkane and chloroalkene degradation: 1, 1
- Fatty Acid Degradation: 1, 1
- Retinol metabolism: 1, 1
- Ether lipid metabolism: 1, 2
- Starch and sucrose metabolism: 1, 1
- Styrene degradation: 1, 1
- Fructose and mannose metabolism: 1, 1
- Histidine metabolism: 1, 1
- Streptomycin biosynthesis: 1, 1
- molybdenum cofactor biosynthesis: 1, 2
- superpathway of cytosolic glycolysis (plants), pyruvate dehydrogenase and TCA cycle: 1, 3
- Pentose and glucuronate interconversions: 1, 1
- superpathway of seleno-compound metabolism: 1, 1
- Biosynthesis of unsaturated fatty acids: 1, 1
- Biotin metabolism: 1, 1
- gallate degradation II: 1, 1
- Benzoate degradation: 1, 1
- Folate biosynthesis: 1, 1
- C4 photosynthetic carbon assimilation cycle, NAD-ME type: 1, 0
- iron reduction and absorption: 1, 0

Biomass reaction Biomass Reaction: 0.4 Protein biosynthesis + 0.15 RNA transcription + 0.05 DNA replication + 0.05 Lipid + 0.2 Cofactor Pool + 20 H2O + 20 ATP => Biomass + 20 ADP + 20 Phosphate